Tyrosine metabolism in The Consensus Genome-Scale Metabolic Model of Yeast
Subsystem of yHMPu5000034710_Kluyveromyces_dobzhanskii (Yeast-Species-GEMs, models), a genome-scale metabolic model of The Consensus Genome-Scale Metabolic Model of Yeast. It holds 33 reactions and 18 genes.

1. mitochondrial alcohol dehydrogenase (r_0165), EC 1.1.1.1
   acetaldehyde + H+ + NADH => ethanol + NAD  (mitochondrion)
   Genes: ADH3
   KEGG R00754; MetaNetX MNXR95725

2. aldehyde dehydrogenase (2-methylbutanol, NAD) (r_0166), EC 1.1.1.-, 1.1.1.1, 1.1.1.284
   2-methylbutanal + H+ + NADH => 2-methylbutanol + NAD  (cytoplasm)
   Genes: ADH5 or SFA1 or ADH1
   MetaNetX MNXR95716

3. aldehyde dehydrogenase (2-methylbutanol, NAD) (r_0167), EC 1.1.1.1
   2-methylbutanal + H+ + NADH => 2-methylbutanol + NAD  (mitochondrion)
   Genes: ADH3
   MetaNetX MNXR95716

4. aldehyde dehydrogenase (2-phenylethanol, NAD) (r_0169), EC 1.1.1.-, 1.1.1.1, 1.1.1.284
   H+ + NADH + phenylacetaldehyde => 2-phenylethanol + NAD  (cytoplasm)
   Genes: ADH5 or SFA1 or ADH1
   KEGG R02611; MetaNetX MNXR95722

5. aldehyde dehydrogenase (2-phenylethanol, NAD) (r_0170), EC 1.1.1.1
   H+ + NADH + phenylacetaldehyde => 2-phenylethanol + NAD  (mitochondrion)
   Genes: ADH3
   KEGG R02611; MetaNetX MNXR95722

6. aldehyde dehydrogenase (3-aminopropanal, NAD) (r_0172), EC 1.2.1.3
   3-aminopropanal + H2O + NAD => beta-alanine + 2 H+ + NADH  (cytoplasm)
   Genes: HFD1 or ALD3 or ALD2
   MetaNetX MNXR95748

7. aldehyde dehydrogenase (isoamyl alcohol, NAD) (r_0179), EC 1.1.1.-, 1.1.1.1, 1.1.1.284
   3-methylbutanal + H+ + NADH => isoamylol + NAD  (cytoplasm)
   Genes: ADH5 or SFA1 or ADH1
   KEGG R05685; MetaNetX MNXR95720

8. aldehyde dehydrogenase (isoamyl alcohol, NAD) (r_0180), EC 1.1.1.1
   3-methylbutanal + H+ + NADH => isoamylol + NAD  (mitochondrion)
   Genes: ADH3
   KEGG R05685; MetaNetX MNXR95720

9. aldehyde dehydrogenase (isobutyl alcohol, NAD) (r_0182), EC 1.1.1.-, 1.1.1.1, 1.1.1.284
   H+ + isobutyraldehyde + NADH => isobutanol + NAD  (cytoplasm)
   Genes: ADH5 or SFA1 or ADH1
   MetaNetX MNXR95718

10. aldehyde dehydrogenase (isobutyl alcohol, NAD) (r_0183), EC 1.1.1.1
   H+ + isobutyraldehyde + NADH => isobutanol + NAD  (mitochondrion)
   Genes: ADH3
   MetaNetX MNXR95718

11. aldehyde dehydrogenase (phenylacetaldehyde, NAD) (r_0185), EC 1.2.1.3
   H2O + NAD + phenylacetaldehyde => 2 H+ + NADH + phenylacetic acid  (cytoplasm)
   Genes: ALD3 or ALD2
   KEGG R02536; MetaNetX MNXR95743

12. aldehyde dehydrogenase (tryptophol, NAD) (r_0186), EC 1.1.1.-, 1.1.1.1, 1.1.1.284
   H+ + indol-3-ylacetaldehyde + NADH => NAD + tryptophol  (cytoplasm)
   Genes: ADH5 or SFA1 or ADH1
   KEGG R02679; MetaNetX MNXR95724

13. aldehyde dehydrogenase (tryptophol, NAD) (r_0187), EC 1.1.1.1
   H+ + indol-3-ylacetaldehyde + NADH => NAD + tryptophol  (mitochondrion)
   Genes: ADH3
   KEGG R02679; MetaNetX MNXR95724

14. formaldehyde dehydrogenase (r_0443), EC 1.1.1.-, 1.1.1.1, 1.1.1.284
   formaldehyde + glutathione + NAD => H+ + NADH + S-formylglutathione  (cytoplasm)
   Genes: SFA1
   MetaNetX MNXR99236

15. succinate-semialdehyde dehydrogenase (NADP) (r_1023), EC 1.2.1.16
   H2O + NADP(+) + succinic semialdehyde => 2 H+ + NADPH + succinate  (cytoplasm)
   Genes: UGA2
   KEGG R00714; MetaNetX MNXR104541

16. 2-aminoadipate transaminase (r_0018), EC 2.6.1.39, 2.6.1.57, 2.6.1.7
   2-oxoadipic acid + L-glutamate <=> 2-oxoglutarate + L-2-aminoadipate  (cytoplasm)
   Genes: YER152C or ARO8 or BNA3
   KEGG R01939; MetaNetX MNXR95160

17. aspartate transaminase (r_0216), EC 2.6.1.1
   2-oxoglutarate + L-aspartate <=> L-glutamate + oxaloacetate  (cytoplasm)
   Genes: AAT2 or AAT1
   KEGG R00355; MetaNetX MNXR96079

18. histidinol-phosphate transaminase (r_0538), EC 2.6.1.9
   3-(imidazol-4-yl)-2-oxopropyl dihydrogen phosphate + L-glutamate => 2-oxoglutarate + L-histidinol phosphate  (cytoplasm)
   Genes: HIS5
   KEGG R03243; MetaNetX MNXR95852

19. L-erythro-4-hydroxyglutamate:2-oxoglutarate aminotransferase (r_0681), EC 2.6.1.1
   2-oxoglutarate + erythro-4-hydroxy-L-glutamic acid => 4-hydroxy-2-oxoglutarate + L-glutamate  (cytoplasm)
   Genes: AAT2
   MetaNetX MNXR97908

20. phenylalanine transaminase (r_0851), EC 2.6.1.39, 2.6.1.57
   2-oxoglutarate + L-phenylalanine <=> keto-phenylpyruvate + L-glutamate  (cytoplasm)
   Genes: ARO8
   KEGG R00694; MetaNetX MNXR102631

21. phenylalanine transaminase (r_2117), EC 2.6.1.57, 2.6.1.7
   L-phenylalanine + pyruvate <=> keto-phenylpyruvate + L-alanine  (cytoplasm)
   Genes: ARO9
   KEGG R00694; MetaNetX MNXR102631

22. tryptophan transaminase (r_2118), EC 2.6.1.57, 2.6.1.7
   keto-phenylpyruvate + L-tryptophan => indole-3-pyruvate + L-phenylalanine  (cytoplasm)
   Genes: ARO9
   KEGG R00684; MetaNetX MNXR104947

23. tyrosine transaminase (r_2119), EC 2.6.1.57, 2.6.1.7
   3-(4-hydroxyphenyl)pyruvate + L-alanine <=> L-tyrosine + pyruvate  (cytoplasm)
   Genes: ARO9
   KEGG R00734; MetaNetX MNXR105000

24. tyrosine transaminase (r_1063), EC 2.6.1.39, 2.6.1.57
   3-(4-hydroxyphenyl)pyruvate + L-glutamate <=> 2-oxoglutarate + L-tyrosine  (cytoplasm)
   Genes: ARO8
   KEGG R00734; MetaNetX MNXR105000

25. tryptophan transaminase (r_1056), EC 2.6.1.39, 2.6.1.57
   2-oxoglutarate + L-tryptophan => indole-3-pyruvate + L-glutamate  (cytoplasm)
   Genes: ARO8
   KEGG R00684; MetaNetX MNXR104947

26. alcohol dehydrogenase (ethanol to acetaldehyde) (r_0163), EC 1.1.1.1
   ethanol + NAD => acetaldehyde + H+ + NADH  (cytoplasm)
   Genes: ADH2
   KEGG R00754; MetaNetX MNXR95725

27. alcohol dehydrogenase, (acetaldehyde to ethanol) (r_2115), EC 1.1.1.1
   acetaldehyde + H+ + NADH => ethanol + NAD  (cytoplasm)
   Genes: ADH5 or ADH1
   KEGG R00754; MetaNetX MNXR95725

28. acetaldehyde dehydrogenase (r_2116), EC 1.2.1.3
   acetaldehyde + H2O + NAD => acetate + H+ + NADH  (cytoplasm)
   Genes: HFD1 or ALD2 or ALD5 or ALD4
   KEGG R00711; MetaNetX MNXR95750

29. aspartate transaminase (r_0217), EC 2.6.1.1
   L-glutamate + oxaloacetate => 2-oxoglutarate + L-aspartate  (mitochondrion)
   Genes: AAT1
   KEGG R00355; MetaNetX MNXR96079

30. L-erythro-4-hydroxyglutamate:2-oxoglutarate aminotransferase (r_0682), EC 2.6.1.1
   2-oxoglutarate + erythro-4-hydroxy-L-glutamic acid => 4-hydroxy-2-oxoglutarate + L-glutamate  (mitochondrion)
   Genes: AAT1
   MetaNetX MNXR97908

31. aspartate transaminase (r_0218), EC 2.6.1.1
   2-oxoglutarate + L-aspartate <=> L-glutamate + oxaloacetate  (peroxisome)
   Genes: AAT2
   KEGG R00355; MetaNetX MNXR96079

32. tyrosine transaminase (r_1065), EC 2.6.1.1
   3-(4-hydroxyphenyl)pyruvate + L-glutamate => 2-oxoglutarate + L-tyrosine  (peroxisome)
   Genes: AAT2
   KEGG R00734; MetaNetX MNXR105000

33. L-erythro-4-hydroxyglutamate:2-oxoglutarate aminotransferase (r_0683), EC 2.6.1.1
   2-oxoglutarate + erythro-4-hydroxy-L-glutamic acid => 4-hydroxy-2-oxoglutarate + L-glutamate  (peroxisome)
   Genes: AAT2
   MetaNetX MNXR97908